Terpenoid backbone biosynthesis in Collinsella aerofaciens
Subsystem of Collinsella_aerofaciens (ChildrenGutMicrobialGEMs), a genome-scale metabolic model of Collinsella aerofaciens. It holds 12 reactions.

1. isopentenyl-diphosphate:NAD(P)+ oxidoreductase (rxn04113), EC 1.17.1.2
   H+ + NADPH + 1-Hydroxy-2-methyl-2-butenyl 4-diphosphate => Isopentenyldiphosphate + H2O + NADP  (cyrosol)

2. trans,trans-Farnesyl-diphosphate:isopentenyl-diphosphate (rxn01486), EC 2.5.1.29
   Isopentenyldiphosphate + Farnesyldiphosphate => PPi + Geranylgeranyl diphosphate  (cyrosol)

3. di-trans,poly-cis-Decaprenyl-diphosphate:isopentenyl-diphosphate (rxn04308), EC 2.5.1.31
   7 Isopentenyldiphosphate + trans,trans,cis-Geranylgeranyl diphosphate => 7 PPi + Bactoprenyl diphosphate  (cyrosol)

4. Geranyl-diphosphate:isopentenyl-diphosphate geranyltrans-transferase (rxn01466), EC 2.5.1.1
   Isopentenyldiphosphate + Geranyldiphosphate => PPi + Farnesyldiphosphate  (cyrosol)

5. Dimethylallyl-diphosphate:isopentenyl-diphosphate (rxn01213), EC 2.5.1.1
   Isopentenyldiphosphate + DMAPP => PPi + Geranyldiphosphate  (cyrosol)

6. dimethyallyl diphosphate:NADP+ oxidoreductase (rxn04996), EC 1.17.1.2
   H+ + NADPH + 1-Hydroxy-2-methyl-2-butenyl 4-diphosphate => H2O + NADP + DMAPP  (cyrosol)

7. 1-Deoxy-D-xylulose-5-phosphate isomeroreductase (rxn03958), EC 1.1.1.267
   NADP + 2-C-methyl-D-erythritol4-phosphate <=> H+ + NADPH + 1-deoxy-D-xylulose5-phosphate  (cyrosol)

8. 1-hydroxy-2-methyl-2-(E)-butenyl 4-diphosphate reductase (ipdp) (rxn08756), EC 1.17.1.2
   H+ + NADH + 1-Hydroxy-2-methyl-2-butenyl 4-diphosphate => Isopentenyldiphosphate + H2O + NAD  (cyrosol)

9. 1-hydroxy-2-methyl-2-(E)-butenyl 4-diphosphate reductase (dmpp) (rxn08352), EC 1.17.1.2
   H+ + NADH + 1-Hydroxy-2-methyl-2-butenyl 4-diphosphate => H2O + NAD + DMAPP  (cyrosol)

10. CTP: 2-C-Methyl-D-erythritol 4-phosphate cytidylyltransferase (rxn03907), EC 2.7.7.60
   CTP + 2-C-methyl-D-erythritol4-phosphate <=> PPi + 4--cytidine5-diphospho-2-C-methyl-D-erythritol  (cyrosol)

11. ATP: 4-(Cytidine 5'-diphospho)-2-C-methyl-D-erythritol (rxn03908), EC 2.7.1.148
   ATP + 4--cytidine5-diphospho-2-C-methyl-D-erythritol <=> ADP + 2-phospho-4--cytidine5-diphospho-2-C-methyl-D-erythritol  (cyrosol)

12. 2-Phospho-4-(cytidine 5'-diphospho)-2-C-methyl-D-erythritol (rxn03910), EC 4.6.1.12
   2-phospho-4--cytidine5-diphospho-2-C-methyl-D-erythritol <=> 2-C-methyl-D-erythritol2-4-cyclodiphosphate + CMP  (cyrosol)